One subsystem of Path2Models BMID000000142809, a genome-scale metabolic model of Actinobacillus suis H91-0380: 14 reactions and 12 genes.
The model assigns no subsystems; reactions are grouped by the KEGG pathway of their KEGG reaction, so a group may be only a fragment of its pathway. Arrows are two-way because the pipeline did not curate directions.

- ATP + L-aspartate(1-) <-> 4-phosphonato-L-aspartic acid(2-) + ADP in the intracellular. ATP:L-aspartate 4-phosphotransferase (EC 2.7.2.4), encoded by ASU2_01290 or ASU2_03530.
- H(+) + 4-phosphonato-L-aspartic acid(2-) + NADPH <-> L-aspartate 4-semialdehyde + NADP(+) + phosphate in the intracellular. L-Aspartate-4-semialdehyde:NADP+ oxidoreductase (phosphorylating) (EC 1.2.1.11), encoded by ASU2_00025.
- H(+) + NADH(2-) + L-aspartate 4-semialdehyde <-> L-homoserine zwitterion + NAD(+) in the intracellular. L-Homoserine:NAD+ oxidoreductase (EC 1.1.1.3), encoded by ASU2_01290.
- H(+) + L-aspartate 4-semialdehyde + NADPH <-> L-homoserine zwitterion + NADP(+) in the intracellular. L-homoserine:NADP+ oxidoreductase (EC 1.1.1.3), encoded by ASU2_01290.
- H(+) + NADPH + (S)-2,3-dihydrodipicolinate <-> (S)-2,3,4,5-tetrahydrodipicolinate(2-) + NADP(+) in the intracellular. 2,3,4,5-Tetrahydrodipicolinate:NADP+ oxidoreductase (EC 1.3.1.26), encoded by ASU2_03635.
- H(+) + NADH(2-) + (S)-2,3-dihydrodipicolinate <-> (S)-2,3,4,5-tetrahydrodipicolinate(2-) + NAD(+) in the intracellular. 2,3,4,5-Tetrahydrodipicolinate:NAD+ oxidoreductase (EC 1.3.1.26), encoded by ASU2_03635.
- H2O + (S)-2,3,4,5-tetrahydrodipicolinate(2-) + succinyl-CoA(5-) <-> CoA + L-2-succinylamino-6-oxoheptanedioate(3-) in the intracellular. Succinyl-CoA:2,3,4,5-tetrahydropyridine-2,6-dicarboxylate N-succinyltransferase (EC 2.3.1.117), encoded by ASU2_07845.
- L-2-succinylamino-6-oxoheptanedioate(3-) + L-glutamate <-> N-(3-carboxylatopropionyl)-LL-2,6-diaminopimelate(2-) + 2-oxoglutarate in the intracellular. N-Succinyl-L-2,6-diaminoheptanedioate:2-oxoglutarate amino-transferase (EC 2.6.1.17), encoded by ASU2_01260.
- succinate(2-) + (2S,6S)-2,6-diaminopimelic acid dizwitterion <-> N-(3-carboxylatopropionyl)-LL-2,6-diaminopimelate(2-) + H2O in the intracellular. N-Succinyl-LL-2,6-diaminoheptanedioate amidohydrolase (EC 3.5.1.18), encoded by ASU2_07900.
- pyruvate + L-aspartate 4-semialdehyde <-> H(+) + H2O + (4S)-4-hydroxy-2,3,4,5-tetrahydro-(2S)-dipicolinate in the intracellular. L-aspartate-4-semialdehyde hydro-lyase [adding pyruvate and cyclizing; (2S,4S)-4-hydroxy-2,3,4,5-tetrahydrodipicolinate-forming] (EC 4.3.3.-, 4.3.3.7), encoded by ASU2_02165.
- H(+) + UDP-N-acetylmuramoyl-L-alanyl-D-glutamyl-6-carboxy-L-lysyl-D-alanyl-D-alanine + ADP + phosphate <-> UDP-N-acetylmuramoyl-L-alanyl-D-gamma-glutamyl-meso-2,6-diaminoheptanedioate(4-) + ATP + D-alanyl-D-alanine in the intracellular. UDP-N-acetylmuramoyl-L-alanyl-D-glutamyl-meso-2,6-diaminoheptanedioate:D-alanyl-D-alanine ligase(ADP-forming) (EC 6.3.2.10, 6.3.2.15), encoded by ASU2_07120.
- H(+) + UDP-N-acetylmuramoyl-L-alanyl-D-gamma-glutamyl-meso-2,6-diaminoheptanedioate(4-) + ADP + phosphate <-> ATP + meso-2,6-diaminopimelic acid dizwitterion + UDP-N-acetylmuramoyl-L-alanyl-D-glutamate(4-) in the intracellular. UDP-N-acetylmuramoyl-L-alanyl-D-glutamate:(L)-meso-2,6-diaminoheptanedioate gamma-ligase (ADP-forming) (EC 6.3.2.13), encoded by ASU2_07125.
- (2S,6S)-2,6-diaminopimelic acid dizwitterion <-> meso-2,6-diaminopimelic acid dizwitterion in the intracellular. LL-2,6-Diaminoheptanedioate 2-epimerase (EC 5.1.1.7), encoded by ASU2_10235.
- H(+) + meso-2,6-diaminopimelic acid dizwitterion <-> CO(2) + L-lysinium(1+) in the intracellular. meso-2,6-diaminoheptanedioate carboxy-lyase (L-lysine-forming) (EC 4.1.1.20), encoded by ASU2_10065.

Subsystem: Lysine biosynthesis